Triacylglycerol Degradation TG(22:0/16:0/18:3(9Z,12Z,15Z)) (SMP0013913, PW014777)

Organism: Arabidopsis thaliana
Category: Metabolite Pathway / Metabolic

Description:
In higher plants, the primary seed storage reserve is triacylglycerol rather than carbohydrates. Thus, triacylglycerol degradation is an important pathway from which plants obtain energy for growth. First, triacylglycerol lipase, an enzyme localized to the oil body (storage vacuole) membrane, catalyzes the conversion of a triglyceride into a 1,2-diglyceride. Second, the predicted enzyme diglyceride lipase (coloured orange in the image) is theorized to catalyze the conversion of a 1,2-diglyceride iinto a 2-acylglycerol. Third, a 2-acylglycerol is spontaneously converted into a 1-monoglyceride. Fourth, acylhydrolase catalyzes the conversion of a 1-monoglyceride into glycerol. Fifth, glycerol kinase catalyzes the conversion of glycerol into glycerol 3-phosphate. Sixth, glycerol-3-phosphate dehydrogenase (coloured dark green in the image), localized to the mitochondrial inner membrane, catalyzes the conversion of glycerol 3-phosphate into glycerone phosphate.

Reactions:
1. Water + TG(22:0/16:0/18:3(9Z,12Z,15Z)) => DG(22:0/16:0/0:0) + Alpha-Linolenic acid + Hydrogen Ion; catalysed by triacylglycerol lipase (SDP1); EC 3.1.1.3
2. Water + DG(22:0/16:0/0:0) => Hydrogen Ion + Behenic acid + MG(0:0/16:0/0:0); catalysed by diglyceride lipase (?); EC 3.1.1.34/3.1.1.79
3. MG(0:0/16:0/0:0) => MG(16:0/0:0/0:0); spontaneous
4. Water + MG(16:0/0:0/0:0) => Glycerol + Palmitic acid + Hydrogen Ion; catalysed by acylhydrolase (DSEL); EC 3.1.1.23
5. Glycerol + Adenosine triphosphate <=> Adenosine diphosphate + Hydrogen Ion + Glycerol 3-phosphate; catalysed by glycerol kinase (NHO1); EC 2.7.1.30
6. Transport: Glycerol 3-phosphate [Cytosol] => Glycerol 3-phosphate [Mitochondrial Inner Membrane]; transporter: glycerol 3-phosphate transporter (?)
7. Glycerol 3-phosphate + an electron-transfer quinone => Glycerone phosphate + electron-transfer quinol; catalysed by glycerol-3-phosphate dehydrogenase (SDP6); EC 1.1.5.3

Linked pathways:
diacylglycerol and triacylglycerol biosynthesis via TG(22:0/16:0/18:3(9Z,12Z,15Z))

Proteins:
glycerol kinase (NHO1, Q9M8L4); acylhydrolase (DSEL, O49523); glycerol 3-phosphate transporter (?, Z0Z000); glycerol-3-phosphate dehydrogenase (SDP6, Q9SS48); diglyceride lipase (?, Z0Z000); triacylglycerol lipase (SDP1, Q9LZA6)

Metabolites:
Adenosine diphosphate; Adenosine triphosphate; Alpha-Linolenic acid; Behenic acid; DG(22:0/16:0/0:0); Glycerol; Glycerol 3-phosphate; Glycerone phosphate; Hydrogen Ion; MG(0:0/16:0/0:0); MG(16:0/0:0/0:0); Palmitic acid; TG(22:0/16:0/18:3(9Z,12Z,15Z)); Water; an electron-transfer quinone; electron-transfer quinol

References:
PMID 22303259, PMID 21477884, PMID 14756771, PMID 12586344, PMID 11130712, PMID 27862469, PMID 11130713